AGORA2 Salmonella enterica subsp enterica serovar Enteritidis str 635290 58: Pyruvate metabolism
Organism: Salmonella enterica subsp enterica serovar Enteritidis str 635290 58
24 reactions and 33 genes.

reaction | equation | compartment | EC | gene rule | PMID
aldehyde dehydrogenase (aminoacetaldehyde, nad[c]) | Aminoacetaldehyde + H2O + NAD+ <-> Glycine + 2 H+ + NADH | cytosol | 1.2.1.3 | SEEE9058_RS36005 | -
2-Oxogluterate synthase | CO2 + NADH + Succinyl-CoA -> 2-Oxoglutarate + CoA + NAD+ | cytosol | 1.2.4.2, 1.8.1.4, 2.3.1.61 | SEEE9058_RS33490 or SEEE9058_RS33495 | -
alcohol dehydrogenase (glycerol) | D-Glyceraldehyde + H+ + NADH <-> Glycerol + NAD+ | cytosol | 1.1.1.1 | SEEE9058_RS30980 or SEEE9058_RS38080 or SEEE9058_RS25405 | -
Lactaldehyde Dehydrogenase | H2O + (S)-lactaldehyde + NAD+ -> 2 H+ + L-lactate + NADH | cytosol | 1.2.1.22 | SEEE9058_RS30770 or SEEE9058_RS32715 | -
L-Lactate dehydrogenase, irreversible | 2 Ferricytochrome c + L-lactate -> 2 Ferrocytochrome C + 2 H+ + Pyruvate | cytosol | - | SEEE9058_RS41930 | -
D-Lactate Dehydrogenase | D-lactate + NAD+ <-> H+ + NADH + Pyruvate | cytosol | 1.1.1.28 | SEEE9058_RS41095 or SEEE9058_RS38485 | -
pyruvate formate lyase | CoA + Pyruvate -> Acetyl-CoA + Formate | cytosol | 2.3.1.54 | (SEEE9058_RS32355 or SEEE9058_RS39395 or SEEE9058_RS38940 or SEEE9058_RS28230) or (SEEE9058_RS38935 or SEEE9058_RS32350 or SEEE9058_RS39385) | -
acetaldehyde dehydrogenase (acetylating) | Acetaldehyde + CoA + NAD+ <-> Acetyl-CoA + H+ + NADH | cytosol | 1.2.1.10 | SEEE9058_RS25405 or SEEE9058_RS36720 | -
Acetyl-CoA:carbon-dioxide ligase (ADP-forming) | Acetyl-CoA + Carboxybiotin-carboxyl-carrier protein -> Holocarboxylase (biotin covalent bound to Lys residue of apoC) + Malonyl-CoA | cytosol | 6.4.1.2 | SEEE9058_RS39180 and SEEE9058_RS29050 | -
Pyruvate-flavodoxin oxidoreductase (EC 1.2.7.-) | Acetyl-CoA + CO2 + Reduced ferredoxin <-> CoA + Oxidized ferredoxin + H+ + Pyruvate | cytosol | 1.2.7.1 | SEEE9058_RS38500 | -
pyruvate oxidase | H2O + Pyruvate + Ubiquinone-8 -> Acetate + CO2 + Ubiquinol-8 | cytosol | 1.2.2.2 | SEEE9058_RS38670 | -
acetate kinase | Acetate + ATP <-> Acetyl phosphate + ADP | cytosol | 2.7.2.1 | SEEE9058_RS28235 or SEEE9058_RS29200 | -
acylphosphatase (2) | Acetyl phosphate + H2O -> Acetate + H+ + phosphate | cytosol | 3.6.1.7 | SEEE9058_RS39735 | -
phosphotransacetylase | Acetyl-CoA + phosphate <-> Acetyl phosphate + CoA | cytosol | 2.3.1.8 | SEEE9058_RS29195 | -
pyruvate decarboxylase | H+ + Pyruvate -> Acetaldehyde + CO2 | cytosol | 4.1.1.1 | SEEE9058_RS28830 | -
L-Lactate dehydrogenase (ubiquinone) | L-lactate + Ubiquinone-8 -> Pyruvate + Ubiquinol-8 | cytosol | 1.1.2.3 | SEEE9058_RS41930 | -
L-Lactate dehydrogenase (menaquinone) | L-lactate + Menaquinone 8 -> Menaquinol 8 + Pyruvate | cytosol | 1.1.2.3 | SEEE9058_RS41930 | -
Malic Enzyme (NADP) | L-malate + NADP+ -> CO2 + NADPH + Pyruvate | cytosol | 1.1.1.40 | SEEE9058_RS36680 | -
Methylglyoxal Synthase | Dihydroxyacetone phosphate -> methylglyoxal + phosphate | cytosol | 4.2.3.3 | SEEE9058_RS39700 | -
Lactoylglutathione Lyase | Reduced glutathione + methylglyoxal -> (R)-S-lactoylglutathionate(1-) | cytosol | 4.4.1.5 | SEEE9058_RS42365 | -
Hydroxyacylglutathione Hydrolase | H2O + (R)-S-lactoylglutathionate(1-) -> Reduced glutathione + H+ + D-lactate | cytosol | 3.1.2.6 | SEEE9058_RS42200 | -
D-Lactate dehydrogenase irreversible | 2 Ferricytochrome c + D-lactate -> 2 Ferrocytochrome C + 2 H+ + Pyruvate | cytosol | 1.1.2.4, 1.1.2.5 | SEEE9058_RS41095 or SEEE9058_RS38485 | -
D-lactate dehydrogenase | D-lactate + Ubiquinone-8 -> Pyruvate + Ubiquinol-8 | cytosol | 1.1.2.4 | SEEE9058_RS41095 or SEEE9058_RS38485 | -
phosphoenolpyruvate carboxylase, reversible | H+ + Oxaloacetate + phosphate <-> CO2 + H2O + Phosphoenolpyruvate | cytosol | 4.1.1.31 | SEEE9058_RS32330 | -

Genes: SEEE9058_RS36005, SEEE9058_RS25405, SEEE9058_RS36720, SEEE9058_RS39180, SEEE9058_RS29050, SEEE9058_RS28235, SEEE9058_RS29200, SEEE9058_RS39735, SEEE9058_RS33490, SEEE9058_RS33495, SEEE9058_RS30980, SEEE9058_RS38080, SEEE9058_RS41095, SEEE9058_RS38485, SEEE9058_RS42200, SEEE9058_RS30770, SEEE9058_RS32715, SEEE9058_RS42365, SEEE9058_RS41930, SEEE9058_RS36680, SEEE9058_RS39700, SEEE9058_RS32355, SEEE9058_RS39395, SEEE9058_RS38940, SEEE9058_RS28230, SEEE9058_RS38935, SEEE9058_RS32350, SEEE9058_RS39385, SEEE9058_RS38500, SEEE9058_RS38670, SEEE9058_RS32330, SEEE9058_RS29195, SEEE9058_RS28830